Fructose and mannose metabolism in Escherichia coli 2853500
Subsystem of AGORA2 Escherichia coli 2853500, a genome-scale metabolic model of Escherichia coli 2853500, version 2.01. It holds 28 reactions and 49 genes.

- 2-(alpha-D-Mannosyl)-3-phosphoglycerate + H2O <-> H+ + 2(alpha-D-Mannosyl)-D-glycerate + phosphate in the cytosol. alpha-D-mannosyl-3-phosphoglycerate phosphohydrolase, encoded by WP_001356068.1.
- beta-D-Fructose 2-phosphate + H2O <-> D-Fructose + H+ + phosphate in the cytosol. D-Fructose 2-phosphate phosphatase, encoded by WP_001388000.1.
- ATP + D-Fructose -> ADP + D-Fructose 6-phosphate + H+ in the cytosol. Hexokinase (D-Fructose:ATP) (EC 2.7.1.1, 2.7.1.4), no gene assigned.
- ADP + D-Fructose 6-phosphate <-> AMP + D-Fructose 1,6-bisphosphate + H+ in the cytosol. ADP:D-fructose-6-phosphate 1-phosphotransferase, encoded by WP_000350265.1 or EC2853500_RS06540 or WP_001300603.1 or EC2853500_RS03155.
- D-Mannitol 1-phosphate + NAD+ <-> D-Fructose 6-phosphate + H+ + NADH in the cytosol. mannitol-1-phosphate 5-dehydrogenase (EC 1.1.1.17), encoded by (WP_071524575.1 or WP_000645424.1 or EC2853500_RS03925) or (EC2853500_RS03925 or WP_000645424.1 or WP_071524575.1).
- D-Mannose 6-phosphate <-> D-Fructose 6-phosphate in the cytosol. Mannose-6-Phosphate Isomerase (EC 5.3.1.8), encoded by WP_001170686.1 or EC2853500_RS12250 or EC2853500_RS15505.
- NAD+ + D-Sorbitol 6-phosphate <-> D-Fructose 6-phosphate + H+ + NADH in the cytosol. sorbitol-6-phosphate dehydrogenase (EC 1.1.1.140), encoded by EC2853500_RS08150 or EC2853500_RS08150.
- ATP + D-Fructose -> ADP + D-Fructose 1-phosphate + H+ in the cytosol. Ketohexokinase (EC 2.7.1.3), encoded by EC2853500_RS21615.
- D-Fructose 1-phosphate <-> Dihydroxyacetone phosphate + D-Glyceraldehyde in the cytosol. D-Fructose 1-Phosphate D-Glyceraldehyde-3-Phosphate-Lyase (EC 4.1.2.13), encoded by EC2853500_RS06965.
- L-Fuculose 1-phosphate <-> Dihydroxyacetone phosphate + (S)-lactaldehyde in the cytosol. L-fuculose 1-phosphate aldolase (EC 4.1.2.17), encoded by EC2853500_RS07650 or EC2853500_RS06010.
- L-Rhamnulose 1-phosphate <-> Dihydroxyacetone phosphate + (S)-lactaldehyde in the cytosol. Rhamnulose-1-phosphate aldolase (EC 4.1.2.19), encoded by EC2853500_RS19060 or WP_001179764.1.
- ATP + D-Glyceraldehyde -> ADP + Glyceraldehyde 3-phosphate + H+ in the cytosol. Triokinase (EC 2.7.1.28), encoded by EC2853500_RS20105 or WP_001350056.1.
- D-glucose <-> D-Fructose in the cytosol. xylose isomerase (EC 5.3.1.5), encoded by (EC2853500_RS04105 or WP_001149592.1 or WP_001708307.1 or WP_001465685.1) or (WP_000790009.1 or EC2853500_RS01945).
- ATP + Erythritol <-> ADP + D-Erythritol 4-phosphate in the cytosol. ATP:erythritol 4-phosphotransferase, encoded by WP_000136788.1 or EC2853500_RS18935.
- beta-D-fructofuranose 2,6-bisphosphate(4-) + H2O -> D-Fructose 6-phosphate + phosphate in the cytosol. Fructose-2, 6-Bisphosphate 2-Phosphatase (EC 3.1.3.46), encoded by EC2853500_RS20260.
- L-fucose <-> L-fuculose in the cytosol. L-fucose isomerase (EC 5.3.1.25), encoded by EC2853500_RS07640 or WP_000724150.1.
- ATP + L-fuculose -> ADP + L-Fuculose 1-phosphate + H+ in the cytosol. L-fuculokinase (EC 2.7.1.51), encoded by WP_001390586.1 or EC2853500_RS07635.
- ATP + L-fucose -> ADP + L-Fucose 1-phosphate + H+ in the cytosol. Fucokinase (EC 2.7.1.52), encoded by WP_000091263.1 or EC2853500_RS10945.
- ATP + D-Mannose -> ADP + H+ + D-Mannose 6-phosphate in the cytosol. Hexokinase (D-Mannose:ATP) (EC 2.7.1.1, 2.7.1.7), no gene assigned.
- D-Mannose 1-phosphate <-> D-Mannose 6-phosphate in the cytosol. Phosphomannomutase (EC 5.4.2.8), encoded by EC2853500_RS12255.
- GDP + H+ + D-Mannose 1-phosphate -> GDP-alpha-D-mannose(2-) + phosphate in the cytosol. Mannose-1-Phosphate Guanylyltransferase (GDP) (EC 2.7.7.22), encoded by EC2853500_RS12250 or EC2853500_RS12250.
- GDP-alpha-D-mannose(2-) -> GDP-4-dehydro-6-deoxy-alpha-D-mannose(2-) + H2O in the cytosol. GDP-D-Mannose Dehydratase (EC 4.2.1.47), encoded by EC2853500_RS12230 or WP_000048190.1.
- GDP-4-dehydro-6-deoxy-alpha-D-mannose(2-) + H+ + NADPH -> GDP-L-fucose(2-) + NADP+ in the cytosol. GDP-L-Fucose Synthase (EC 1.1.1.271), encoded by EC2853500_RS12235.
- H2O + mannotriose (beta-1,4) <-> D-Galactose + Melibiose in the cytosol. Alpha-galactosidase (EC 3.2.1.22), encoded by EC2853500_RS01500.
- H2O + D-Mannitol 1-phosphate -> D-Mannitol + phosphate in the cytosol. mannitol 1 phosphatase, encoded by EC2853500_RS17255.
- L-Rhamnose <-> L-Rhamnulose in the cytosol. L-rhamnose isomerase (EC 5.3.1.14), encoded by (WP_000211486.1 or EC2853500_RS19055) or (EC2853500_RS19055 or WP_000211486.1).
- ATP + L-Rhamnulose -> ADP + H+ + L-Rhamnulose 1-phosphate in the cytosol. rhamnulokinase (EC 2.7.1.5), encoded by EC2853500_RS19050 or WP_001712637.1.
- H2O + NAD+ + Salicylaldehyde <-> 2 H+ + NADH + Salicylic acid, o-Hydroxybenzoic acid in the cytosol. salicylaldehyde:NAD+ oxidoreductase, encoded by EC2853500_RS04795 or WP_001289162.1 or WP_000799956.1.

Genes: WP_000350265.1, EC2853500_RS06540, WP_001300603.1, EC2853500_RS03155, WP_001356068.1, WP_001388000.1, WP_000136788.1, EC2853500_RS18935, EC2853500_RS06965, EC2853500_RS20260, EC2853500_RS07640, WP_000724150.1, WP_001390586.1, EC2853500_RS07635, EC2853500_RS07650, EC2853500_RS06010, WP_000091263.1, EC2853500_RS10945, EC2853500_RS12235, EC2853500_RS12230, WP_000048190.1, EC2853500_RS21615, WP_071524575.1, WP_000645424.1, EC2853500_RS03925, EC2853500_RS12250, WP_001170686.1, EC2853500_RS15505, EC2853500_RS01500, EC2853500_RS17255, EC2853500_RS12255, WP_000211486.1, EC2853500_RS19055, EC2853500_RS19050, WP_001712637.1, EC2853500_RS19060, WP_001179764.1, EC2853500_RS08150, EC2853500_RS04795, WP_001289162.1, WP_000799956.1, EC2853500_RS20105, WP_001350056.1, EC2853500_RS04105, WP_001149592.1, WP_001708307.1, WP_001465685.1, WP_000790009.1, EC2853500_RS01945